SRR9206068.asm1 (Gibbons-Lab/2021_microbiome_course_data): Glyoxylate and dicarboxylate metabolism
Organism: an organism or community that the file does not name
4 reactions and 5 genes.
The model file names no subsystems; reactions are grouped by the subsystem or pathway that their identifiers have in BiGG, VMH, KEGG or MetaCyc, so a group may be only a fragment of its pathway.

1. 2-dehydro-3-deoxy-phosphogluconate aldolase, EC 4.1.3.16, 4.1.3.42
   4 Hydroxy 2 oxoglutarate ⇌ Glyoxylate + Pyruvate  (cytosol)
   Genes: k141_15_370

2. Glyoxylate oxidase
   Glyoxylate + H2O + Nicotinamide adenine dinucleotide → 2 H+ + Nicotinamide adenine dinucleotide - reduced + Oxalate  (cytosol)
   Genes: k141_18_38

3. Serine-glyoxilate aminotransferase, EC 2.6.1.45
   Glyoxylate + L-Serine ⇌ Glycine + Hydroxypyruvate  (cytosol)

4. (3R)-3-Hydroxybutanoyl-CoA hydro-lyase, EC 4.2.1.55
   (R)-3-Hydroxybutyryl-CoA ⇌ Crotonoyl-CoA + H2O  (cytosol)
   Genes: k141_22_54 or k141_40_295 or k141_40_69